Alanine and aspartate metabolism in Helicobacter pylori NQ367
Subsystem of AGORA2 Helicobacter pylori NQ367, a genome-scale metabolic model of Helicobacter pylori NQ367, version 2.01. It holds 9 reactions and 13 genes.
Reactions are grouped by the subsystem they have in other AGORA2 strains.

reaction | equation | compartment | EC | gene rule | PMID
Alanine dehydrogenase (EC 1.4.1.1) | L-alanine + H2O + NAD+ <-> H+ + NADH + Ammonium + Pyruvate | cytoplasm | 1.4.1.1 | WP_000152057.1 or HPNQ367_RS07430 | -
Alanine Racemase | L-alanine <-> D-alanine | cytoplasm | 5.1.1.1 | HPNQ367_RS01870 or WP_000917908.1 | -
D-alanine--D-alanine ligase (EC 6.3.2.4) | 2 D-alanine + ATP -> ADP + D-Alanyl-D-alanine + H+ + phosphate | cytoplasm | 6.3.2.4 | - | -
D-Amino acid dehydrogenase | D-alanine + FAD + H2O -> FADH2 + Ammonium + Pyruvate | cytoplasm | 1.4.99.1 | HPNQ367_RS01880 | -
L Aspartate ammonia ligase ADP forming, irreversible | L-aspartate + ATP + Ammonium -> ADP + L-asparagine + H+ + phosphate | cytoplasm | - | WP_001196104.1 | -
L-Asparagine:hydroxylamine gamma-aspartyltransferase | L-asparagine + H+ + Hydroxylamine <-> L-Aspartylhydroxamate + Ammonium | cytoplasm | - | WP_000117439.1 | -
L-Asparagine Amidohydrolase / Cyanoamino Acid Metabolism / Nitrogen Metabolism Ec:3.5.1.1 Ec:3.5.1.38 | L-asparagine + H2O -> L-aspartate + Ammonium | cytoplasm | 3.5.1.38 | HPNQ367_RS00240 or WP_033607714.1 | -
L-aspartase | L-aspartate -> Fumarate + Ammonium | cytoplasm | 4.3.1.1 | HPNQ367_RS05395 or WP_001217501.1 | -
Aspartate Transaminase | 2-Oxoglutarate + L-aspartate <-> L-glutamate + Oxaloacetate | cytoplasm | 2.6.1.1 | WP_001147094.1 or HPNQ367_RS06810 | -